SRR9222396.asm1 (Gibbons-Lab/2021_microbiome_course_data): Valine, leucine, and isoleucine metabolism
Organism: an organism or community that the file does not name
21 reactions and 19 genes.
The model file names no subsystems; reactions are grouped by the subsystem or pathway that their identifiers have in BiGG, VMH, KEGG or MetaCyc, so a group may be only a fragment of its pathway.

reaction | equation | compartment | EC | gene rule | PMID
3-hydroxyisobutyryl-CoA hydrolase | (S)-3-Hydroxyisobutyryl-CoA + H2O -> 3-Hydroxy-2-methylpropanoate + CoA + H+ | cytosol | 3.1.2.4 | - | -
Acyl CoA dehydrogenase  isobutyryl CoA | 2 Isobutyryl-CoA + O2 -> 2 2-Methylprop-2-enoyl-CoA + 2 H2O | cytosol | 1.3.99.2 | - | -
Dihydroxy-acid dehydratase (2,3-dihydroxy-3-methylbutanoate) | (R)-2,3-Dihydroxy-3-methylbutanoate -> 3-Methyl-2-oxobutanoate + H2O | cytosol | 4.2.1.9 | k141_225_12 | -
2-isopropylmalate synthase | 3-Methyl-2-oxobutanoate + Acetyl-CoA + H2O -> 3-Carboxy-3-hydroxy-4-methylpentanoate + CoA + H+ | cytosol | 2.3.3.13 | k141_174_41 | -
2-isopropylmalate hydratase | 2-Isopropylmaleate + H2O <-> 3-Carboxy-3-hydroxy-4-methylpentanoate | cytosol | 4.2.1.33 | k141_138_33 or k141_174_39 or k141_174_40 or (k141_174_39 and k141_174_40) | -
Valine transaminase | 2-Oxoglutarate + L-Valine <-> 3-Methyl-2-oxobutanoate + L-Glutamate | cytosol | 2.6.1.42, 2.6.1.6 | k141_204_99 | -
Valine-pyruvate aminotransferase | 3-Methyl-2-oxobutanoate + L-Alanine <-> Pyruvate + L-Valine | cytosol | 2.6.1.66 | k141_219_26 or k141_41_3 | -
2-aceto-2-hydroxybutanoate synthase | 2-Oxobutanoate + H+ + Pyruvate -> (S)-2-Aceto-2-hydroxybutanoate + CO2 | cytosol | 2.2.1.6 | k141_246_93 or k141_246_94 or k141_251_23 or (k141_246_93 and k141_246_94) or (k141_246_93 and k141_251_23) | -
Ketol-acid reductoisomerase (2-Acetolactate) | (S)-2-Aceto-2-hydroxybutanoate + H+ + NADPH <-> (R)-2,3-Dihydroxy-3-methylpentanoate + NADP+ | cytosol | 1.1.1.86 | k141_246_92 | -
Dihydroxy-acid dehydratase (2,3-dihydroxy-3-methylpentanoate) | (R)-2,3-Dihydroxy-3-methylpentanoate -> (S)-3-Methyl-2-oxopentanoate + H2O | cytosol | 4.2.1.9 | k141_225_12 | -
Isoleucine transaminase | 2-Oxoglutarate + L-Isoleucine <-> (S)-3-Methyl-2-oxopentanoate + L-Glutamate | cytosol | 2.6.1.42 | k141_204_99 | -
Leucine transaminase | 2-Oxoglutarate + L-Leucine <-> 4-Methyl-2-oxopentanoate + L-Glutamate | cytosol | 2.6.1.42, 2.6.1.6, 2.6.1.67 | k141_204_99 | -
Acetolactate synthase | H+ + 2 Pyruvate -> (S)-2-Acetolactate + CO2 | cytosol | 2.2.1.6 | k141_246_90 or k141_246_93 or k141_246_94 or k141_251_23 or (k141_246_93 and k141_246_94) | -
Ketol-acid reductoisomerase (2,3-dihydroxy-3-methylbutanoate) | (R)-2,3-Dihydroxy-3-methylbutanoate + NADP+ <-> (S)-2-Acetolactate + H+ + NADPH | cytosol | 1.1.1.383, 1.1.1.86 | k141_246_92 | -
IBHH | 2 methylbutyraldehyde + NADH <-> H+ + Isobutanol + NAD+ | cytosol | - | k141_138_21 or k141_147_2 | -
3-isopropylmalate dehydrogenase | 3-Carboxy-2-hydroxy-4-methylpentanoate + NAD+ -> 3-Carboxy-4-methyl-2-oxopentanoate + H+ + NADH | cytosol | 1.1.1.85 | k141_138_32 or k141_174_38 | -
2-Oxo-4-methyl-3-carboxypentanoate decarboxylation | 3-Carboxy-4-methyl-2-oxopentanoate + H+ -> 4-Methyl-2-oxopentanoate + CO2 | cytosol | 1.1.1.85 | k141_138_32 or k141_174_38 or k141_204_99 (can also be spontaneous) | -
3-isopropylmalate dehydratase | 3-Carboxy-2-hydroxy-4-methylpentanoate <-> 2-Isopropylmaleate + H2O | cytosol | 4.2.1.33 | k141_138_33 or k141_174_39 or k141_174_40 or (k141_174_39 and k141_174_40) | -
Methylmalonate semialdehyde dehydrogenase | 2-Methyl-3-oxopropanoate + CoA + NAD+ -> CO2 + NADH + Propanoyl-CoA | cytosol | 1.2.1.27 | k141_156_15 | -
L-threonine deaminase | L-Threonine -> 2-Oxobutanoate + Ammonium | cytosol | 4.3.1.19 | k141_176_83 or k141_246_90 or k141_246_93 or k141_251_23 | -
Isoleucine biosynthesi step i | 2-Oxobutanoate + Hydroxy ethyl Thiamin diphosphate -> (S)-2-Aceto-2-hydroxybutanoate + Thiamine diphosphate | cytosol | - | k141_246_94 or (k141_246_93 and k141_246_94) | -

Genes: k141_246_93, k141_246_94, k141_251_23, k141_246_90, k141_225_12, k141_138_21, k141_147_2, k141_204_99, k141_138_32, k141_174_38, k141_138_33, k141_174_39, k141_174_40, k141_174_41, k141_246_92, k141_156_15, k141_176_83, k141_219_26, k141_41_3